Atrazine degradation in Campylobacter coli 2553
Subsystem of AGORA2 Campylobacter coli 2553, a genome-scale metabolic model of Campylobacter coli 2553, version 2.01. It holds 4 reactions and 3 genes.

1. biuret amidohydrolase (BUAMDH)
   Biuret + H2O <-> Allophanate + Ammonium  (cytosol)
   Genes: def [WP_002778535.1] or CCO106_RS01095

2. Biuret amidohydrolase (BURTADH)
   Biuret + H2O + H+ <-> CO2 + Ammonium + Urea  (cytosol)
   Genes: def [WP_002778535.1] or CCO106_RS01095

3. 4-(Ethylamino)-2-hydroxy-6-(isopropylamino)-1,3,5-triazine ethylaminohydrolase (EAHTZNEAH)
   H2O + H+ + Hydroxyatrazine <-> Ethylamine + N-Isopropylammelide  (cytosol)
   Genes: FOC43_RS01295 [WP_002789861.1]

4. 4-(Ethylamino)-2-hydroxy-6-(isopropylamino)-1,3,5-triazine ethylaminohydrolase (ETHAHISATEAH)
   2-Chloro-4-hydroxy-6-amino-1,3,5-triazine + H2O <-> Hydrochloric Acid + Ammelide  (cytosol)
   Genes: FOC43_RS01295 [WP_002789861.1]